One subsystem of SRR9205809.asm1 (Gibbons-Lab/2021_microbiome_course_data), a genome-scale metabolic model of an organism or community that the file does not name: 6 reactions and 4 genes.
The model file names no subsystems; reactions are grouped by the subsystem or pathway that their identifiers have in BiGG, VMH, KEGG or MetaCyc, so a group may be only a fragment of its pathway.

1. Glycerophosphodiester phosphodiesterase (Glycerophosphocholine)
   Sn-Glycero-3-phosphocholine + H2O -> Choline + Glycerol 3-phosphate + H+  (extracellular space)
   Genes: k141_30_210 or k141_49_171

2. Glycerophosphodiester phosphodiesterase (Glycerophosphoethanolamine)
   Glycerophosphoglycerol + H2O -> Glycerol 3-phosphate + Glycerol + H+  (extracellular space)
   Genes: k141_30_210 or k141_49_171

3. Glycerophosphodiester phosphodiesterase (Glycerophosphoserine)
   Glycerophosphoserine + H2O -> Glycerol 3-phosphate + H+ + L-Serine  (extracellular space)
   Genes: k141_30_210 or k141_49_171

4. Glycerophosphodiester phosphodiesterase (Glycerophosphoglycerol)
   Glycerophosphoglycerol [extracellular space] + H2O [cytosol] -> Glycerol 3-phosphate [cytosol] + Glycerol [cytosol] + H+ [cytosol]
   Genes: k141_30_210 or k141_49_171

5. Glycerol kinase (reversible)
   ATP + Glycerol -> ADP + Glycerol 3-phosphate + H+  (cytosol)
   Genes: k141_30_150

6. NAD diphosphatase, peroxisomal
   H2O + NAD+ <-> AMP + NMN + 2 H+  (cytosol)
   Genes: k141_27_160

Subsystem: Lipid Metabolism